AGORA2 Corynebacterium accolens AH4003: Aminosugar metabolism
Organism: Corynebacterium accolens AH4003
11 reactions and 9 genes.

reaction | equation | compartment | EC | gene rule | PMID
AGDC: N-Acetylglucosamine-6-Phosphate Deacetylase | N-acetyl-D-glucosamine 6-phosphate(2-) + H2O => Acetate + D-Glucosamine 6-phosphate | cytosol | 3.5.1.25 | COM45_RS12435 | -
AHEXASE3: Hexosaminidase | N,N-diacetylchitobiose + H2O <=> 2 N-acetyl-D-glucosamine | cytosol | 3.2.1.52 | COM45_RS09005 | -
GF6PTA: Glutamine-Fructose-6-Phosphate Transaminase | D-Fructose 6-phosphate + L-glutamine => D-Glucosamine 6-phosphate + L-glutamate | cytosol | 2.6.1.16 | COM45_RS01075 | -
SQD1: UDP-6-sulfo-6-deoxyglucose sulfohydrolase | H2O + UDP-6-sulfoquinovose => H+ + Sulfite + UDPglucose | cytosol | 3.13.1.1 | COM45_RS04555 | -
UAGDP: UDP-N-Acetylglucosamine Diphosphorylase | N-Acetyl-D-glucosamine 1-phosphate + H+ + UTP => Diphosphate + UDP-N-acetyl-alpha-D-glucosamine(2-) | cytosol | 2.7.7.23 | COM45_RS04695 and COM45_RS04695 | -
UAG2E: UDP-N-acetylglucosamine 2-epimerase | UDP-N-acetyl-alpha-D-glucosamine(2-) <=> UDP-N-acetyl-D-mannosamine | cytosol | 5.1.3.14 | COM45_RS07970 | -
UACMAMAT: beta-1,4-N-acetylmannosaminyltransferase | UDP-N-acetyl-D-mannosamine + Undecaprenyl diphospho N-acetyl-glucosamine <=> N-Acetyl-beta-D-mannosaminyl-1,4-N-acetyl-D- glucosaminyldiphosphoundecaprenol + H+ + UDP | cytosol | 2.4.1.187 | - | -
UAG2EMA: UDP-N-acetyl-D-glucosamine 2-epimerase (Hydrolysis) | H2O + UDP-N-acetyl-alpha-D-glucosamine(2-) <=> N-acetyl-D-mannosamine + H+ + UDP | cytosol | 3.2.1.183, 5.1.3.14, 5.1.3.7 | COM45_RS07970 | -
UAG4E: UDP-N-Acetylglucosamine 4-Epimerase | UDP-N-acetyl-alpha-D-glucosamine(2-) <=> UDP-N-acetyl-D-galactosamine(2-) | cytosol | 5.1.3.7 | COM45_RS09735 | -
UAGCVT_r: UDP-N-acetylglucosamine 1-carboxyvinyltransferase (EC 2.5.1.7) | Phosphoenolpyruvate + UDP-N-acetyl-alpha-D-glucosamine(2-) <=> phosphate + UDP-N-acetyl-3-O-(1-carboxyvinyl)-D-glucosamine | cytosol | 2.5.1.7 | COM45_RS08070 | -
UDPGALM: UDPgalactopyranose mutase | UDP-D-galactose(2-) => UDP-D-galacto-1,4-furanose | cytosol | 5.4.99.9 | COM45_RS09170 | -